One subsystem of P1_B6 (Mvgnu/glyclact), a genome-scale metabolic model of an organism or community that the file does not name: 3 reactions and 9 genes.
The model file names no subsystems; reactions are grouped by the subsystem or pathway that their identifiers have in BiGG, VMH, KEGG or MetaCyc, so a group may be only a fragment of its pathway.

1. R Propane 1 2 diol dehydratase
   (R)-Propane-1,2-diol → H2O + Propanal  (cytosol)
   Genes: ODOCAPHA_02223 and ODOCAPHA_02224 and ODOCAPHA_02225 and ODOCAPHA_02226 and ODOCAPHA_02227

2. Alcohol dehydrogenase Propanal, EC 1.1.1.1, 1.1.1.2, 1.1.1.202, 1.1.1.21, 1.1.1.51
   H+ + Nicotinamide adenine dinucleotide - reduced + Propanal ⇌ Nicotinamide adenine dinucleotide + 1-Propanol  (cytosol)
   Genes: ODOCAPHA_01911 or ODOCAPHA_02235 or ODOCAPHA_04239

3. Methylmalonate-semialdehyde dehydrogenase (propanol), EC 1.2.1.87
   Coenzyme A + Nicotinamide adenine dinucleotide + Propanal → H+ + Nicotinamide adenine dinucleotide - reduced + Propanoyl-CoA  (cytosol)
   Genes: ODOCAPHA_02234

Subsystem: 1 2 Propanediol Catabolism